Nicotinate and nicotinamide metabolism in Gardnerella vaginalis
Subsystem of 2702.525 (emmamglass/bacterialvaginosis_interactions), a genome-scale metabolic model of Gardnerella vaginalis. It holds 12 reactions and 14 genes.
The model file names no subsystems; reactions are grouped by the subsystem or pathway that their identifiers have in BiGG, VMH, KEGG or MetaCyc, so a group may be only a fragment of its pathway.
Identifiers like poc:NCTC13071_01717 are KEGG genes, often of other species, which seem to stand in for this genome's matching genes.

1. NAD diphosphatase (rxn38181_c), EC 3.6.1.22, 3.6.1.9
   H2O + NAD -> AMP + 2 H+ + Nicotinamide ribonucleotide  (cytosol)
   Genes: poc:NCTC13071_01717

2. Atp:Nicotinamide-Nucleotide Adenylyltransferase, Nucleus (rxn35311_c), EC 2.7.7.1, 2.7.7.18
   Nicotinamide ribonucleotide + ATP <-> NAD + PPi  (cytosol)
   Genes: gvh:HMPREF9231_0707 or mul:MUL_3692

3. Nicotinamide ribonucleotide phosphohydrolase (rxn30860_c), EC 3.1.3.5
   H2O + Nicotinamide ribonucleotide <-> N-Ribosylnicotinamide + Phosphate  (cytosol)
   Genes: bih:BIP78_1623

4. N-ribosylnicotinamide ribohydrolase (rxn15165_c), EC 3.2.2.-, 3.2.2.1
   H2O + N-Ribosylnicotinamide -> beta-D-Ribofuranose + H+ + Nicotinamide  (cytosol)
   Genes: gvh:HMPREF9231_0670 or gvh:HMPREF9231_1032 or tta:Theth_1215 or gvg:HMPREF0421_21146

5. Nicotinamidase (rxn38280_c), EC 3.5.1.19, 3.5.1.4
   Nicotinamide + H2O <-> NH3 + Niacin  (cytosol)
   Genes: tep:TepRe1_1603

6. Nicotinate Phosphoribosyltransferase (rxn31946_c), EC 2.4.2.11
   PPi + Nicotinate ribonucleotide <-> PRPP + Niacin  (cytosol)
   Genes: aaxa:NCTC10138_01451 or gvh:HMPREF9231_0401

7. Nicotinamide-D-ribonucleotide amidohydrolase (rxn01669_c), EC 3.5.1.42
   H2O + Nicotinamide ribonucleotide <-> NH3 + Nicotinate ribonucleotide  (cytosol)
   Genes: gvg:HMPREF0421_20869

8. Atp:Nicotinamide-Nucleotide Adenylyltransferase, Nucleus (rxn35310_c), EC 2.7.7.1, 2.7.7.18
   Nicotinate ribonucleotide + ATP -> Deamido-NAD + PPi  (cytosol)
   Genes: gvh:HMPREF9231_0707 or mul:MUL_3692

9. Deamino-NAD+ nucleotidohydrolase (rxn02154_c), EC 3.6.1.22, 3.6.1.9
   H2O + Deamido-NAD <-> AMP + 2 H+ + Nicotinate ribonucleotide  (cytosol)
   Genes: poc:NCTC13071_01717

10. Nicotinate D-ribonucleotide phosphohydrolase (rxn02400_c), EC 3.1.3.5
   H2O + Nicotinate ribonucleotide -> Nicotinate D-ribonucleoside + Phosphate  (cytosol)
   Genes: bih:BIP78_1623

11. Nad(+) Synthase (Glutamine-Hydrolysing) (rxn33083_c), EC 6.3.5.1
   H2O + ATP + L-Glutamine + Deamido-NAD -> NAD + PPi + AMP + L-Glutamate + 2 H+  (cytosol)
   Genes: gvh:HMPREF9231_0920

12. Rxnbwi-19.X (rxn38696_c), EC 2.7.1.23
   ATP + NAD <-> NADP + ADP + H+  (cytosol)
   Genes: gvg:HMPREF0421_20594